One subsystem of v4.1.2 (Halion1/dFBA-Y.lipo), a genome-scale metabolic model of Yarrowia lipolytica: 19 reactions and 11 genes.

reaction | equation | compartment | EC | gene rule | PMID
aldehyde dehydrogenase (acetaldehyde, NADP) | acetaldehyde + H2O + NADP(+) → acetate + 2 H+ + NADPH | cytoplasm | 1.2.1.4 | YALI0C03025g or YALI0D07942g or YALI0E00264g or YALI0F04444g | 15256563
aldehyde dehydrogenase (acetylaldehyde, NAD) | acetaldehyde + H2O + NAD → acetate + 2 H+ + NADH | mitochondrion | 1.2.1.5 | YALI0C03025g or YALI0D07942g or YALI0E00264g or YALI0F04444g | 15256563
aldehyde dehydrogenase (acetylaldehyde, NADP) | acetaldehyde + H2O + NADP(+) → acetate + 2 H+ + NADPH | mitochondrion | 1.2.1.5 | YALI0C03025g or YALI0D07942g or YALI0E00264g or YALI0F04444g | 15256563
aldehyde dehydrogenase (indole-3-acetaldehyde, NAD) | H2O + indol-3-ylacetaldehyde + NAD → 2 H+ + indole-3-acetate + NADH | mitochondrion | 1.2.1.5 | YALI0C03025g or YALI0D07942g or YALI0E00264g or YALI0F04444g | -
aldehyde dehydrogenase (indole-3-acetaldehyde, NADP) | H2O + indol-3-ylacetaldehyde + NADP(+) → 2 H+ + indole-3-acetate + NADPH | cytoplasm | 1.2.1.4 | YALI0C03025g or YALI0D07942g or YALI0E00264g or YALI0F04444g | -
aldehyde dehydrogenase (indole-3-acetaldehyde, NADP) | H2O + indol-3-ylacetaldehyde + NADP(+) → 2 H+ + indole-3-acetate + NADPH | mitochondrion | 1.2.1.5 | YALI0C03025g or YALI0D07942g or YALI0E00264g or YALI0F04444g | 9675847
aldehyde dehydrogenase (phenylacetaldehyde, NAD) | H2O + NAD + phenylacetaldehyde → 2 H+ + NADH + phenylacetic acid | cytoplasm | 1.2.1.3 | YALI0C03025g or YALI0D07942g or YALI0E00264g or YALI0F04444g | 8801420
Aminobutyraldehyde dehydrogenase | 4-aminobutanal + H2O + NAD → gamma-aminobutyrate + 2 H+ + NADH | mitochondrion | 1.2.1.5 | YALI0C03025g or YALI0D07942g or YALI0E00264g or YALI0F04444g | -
poylamine oxidase | H2O + oxygen + N(1)-acetylspermine → hydrogen peroxide + 3-aminopropanal + N(1)-acetylspermidine | cytoplasm | 1.5.3.17 | YALI0B23430g | 12670477
polyamine oxidase | H2O + oxygen + N(1)-acetylspermidine → hydrogen peroxide + 3-aminopropanal + N-acetylputrescine | cytoplasm | 1.5.3.17 | YALI0B23430g | 12670477
aldehyde dehydrogenase (3-aminopropanal, NAD) | H2O + NAD + 3-aminopropanal → beta-alanine + 2 H+ + NADH | cytoplasm | 1.2.1.3 | YALI0C03025g or YALI0D07942g or YALI0E00264g or YALI0F04444g | 12586697
pantothenate synthase | (R)-pantoate + ATP + beta-alanine → (R)-pantothenate + AMP + diphosphate + H+ | cytoplasm | 6.3.2.1 | YALI0B06006g | -
spermidine synthase | putrescine + S-adenosylmethioninamine → 5'-S-methyl-5'-thioadenosine + H+ + spermidine | cytoplasm | 2.5.1.16 | YALI0E04763g or YALI0E33143g | -
spermine synthase | S-adenosylmethioninamine + spermidine → 5'-S-methyl-5'-thioadenosine + H+ + spermine | cytoplasm | 2.5.1.22 | YALI0E04763g or YALI0E33143g | -
poylamine oxidase | H2O + oxygen + spermine → hydrogen peroxide + spermidine + 3-aminopropanal | cytoplasm | 1.5.3.17 | YALI0B23430g | 12670477
acetaldehyde dehydrogenase | acetaldehyde + H2O + NAD → acetate + H+ + NADH | cytoplasm | 1.2.1.3 | YALI0C03025g or YALI0D07942g or YALI0E00264g or YALI0F04444g | -
L-aspartate 1-carboxy-lyase (beta-alanine-forming) | H+ + L-aspartate → beta-alanine + carbon dioxide | cytoplasm | 4.1.1.15 | YALI0F08415g or YALI0C16753g | -
4-aminobutyrate transaminase | 2-oxoglutarate + gamma-aminobutyrate → L-glutamate + succinic semialdehyde | cytoplasm | 2.6.1.19 | YALI0E18238g | 10590462
glutamate decarboxylase | H+ + L-glutamate → carbon dioxide + gamma-aminobutyrate | cytoplasm | 4.1.1.15 | YALI0F08415g | 11031268

Subsystem: beta-Alanine metabolism